EMBL GEMs Blastococcus endophyticus DSM 45413: Tyrosine, Tryptophan, and Phenylalanine Metabolism
Organism: Blastococcus endophyticus DSM 45413
19 reactions and 19 genes.
The model file names no subsystems; reactions are grouped by the subsystem or pathway that their identifiers have in BiGG, VMH, KEGG or MetaCyc, so a group may be only a fragment of its pathway.

1. 3-deoxy-D-arabino-heptulosonate 7-phosphate synthetase, EC 2.5.1.54
   D-Erythrose 4-phosphate + H2O + Phosphoenolpyruvate → 2-Dehydro-3-deoxy-D-arabino-heptonate 7-phosphate + Phosphate  (cytosol)
   Genes: WP_091942297.1 or WP_091946765.1

2. 3-dehydroquinate synthase, EC 4.2.3.4
   2-Dehydro-3-deoxy-D-arabino-heptonate 7-phosphate → 3-Dehydroquinate + Phosphate  (cytosol)
   Genes: WP_091943611.1

3. 3-dehydroquinate dehydratase, irreversible, EC 4.2.1.10
   3-Dehydroquinate → 3-Dehydroshikimate + H2O  (cytosol)
   Genes: WP_091943608.1

4. Shikimate dehydrogenase, EC 1.1.1.282
   3-Dehydroshikimate + H+ + NADPH ⇌ NADP+ + Shikimate  (cytosol)
   Genes: WP_091943620.1

5. Shikimate kinase, EC 2.7.1.71
   ATP + Shikimate → ADP + H+ + Shikimate 5-phosphate  (cytosol)
   Genes: WP_091943616.1

6. 3-phosphoshikimate 1-carboxyvinyltransferase, EC 2.5.1.19
   Phosphoenolpyruvate + Shikimate 5-phosphate ⇌ 5-O-(1-Carboxyvinyl)-3-phosphoshikimate + Phosphate  (cytosol)
   Genes: WP_091943345.1

7. Chorismate synthase, EC 4.2.3.5
   5-O-(1-Carboxyvinyl)-3-phosphoshikimate → Chorismate + Phosphate  (cytosol)
   Genes: WP_091943618.1

8. Anthranilate synthase, EC 4.1.3.27
   Chorismate + L-Glutamine → Anthranilate + L-Glutamate + H+ + Pyruvate  (cytosol)
   Genes: WP_091943734.1

9. Anthranilate phosphoribosyltransferase, EC 2.4.2.18
   Anthranilate + 5-Phospho-alpha-D-ribose 1-diphosphate → Diphosphate + N-(5-Phospho-D-ribosyl)anthranilate  (cytosol)
   Genes: WP_091946832.1

10. Phosphoribosylanthranilate isomerase (irreversible), EC 5.3.1.24
   N-(5-Phospho-D-ribosyl)anthranilate → 1-(2-Carboxyphenylamino)-1-deoxy-D-ribulose 5-phosphate  (cytosol)
   Genes: WP_091943754.1

11. Indole-3-glycerol-phosphate synthase, EC 4.1.1.48
   1-(2-Carboxyphenylamino)-1-deoxy-D-ribulose 5-phosphate + H+ → C'-(3-Indolyl)-glycerol 3-phosphate + CO2 + H2O  (cytosol)
   Genes: WP_091943733.1

12. Tryptophan synthase (indoleglycerol phosphate), EC 4.2.1.20
   C'-(3-Indolyl)-glycerol 3-phosphate + L-Serine → Glyceraldehyde 3-phosphate + H2O + L-Tryptophan  (cytosol)
   Genes: WP_091943729.1 and WP_091943731.1

13. Tryptophan synthase (indoleglycerol phosphate), EC 4.2.1.20
   C'-(3-Indolyl)-glycerol 3-phosphate → Glyceraldehyde 3-phosphate + Indole  (cytosol)
   Genes: WP_091943729.1 and WP_091943731.1

14. Tryptophan synthase (indole), EC 4.2.1.20
   Indole + L-Serine → H2O + L-Tryptophan  (cytosol)
   Genes: WP_091943729.1 and WP_091943731.1

15. Phenylalanine transaminase, EC 2.6.1.9
   2-Oxoglutarate + L-Phenylalanine ⇌ L-Glutamate + Phenylpyruvate  (cytosol)
   Genes: WP_091946315.1 or WP_091948625.1

16. Tyrosine transaminase, EC 2.6.1.1, 2.6.1.5, 2.6.1.57
   2-Oxoglutarate + L-Tyrosine ⇌ 3-(4-Hydroxyphenyl)pyruvate + L-Glutamate  (cytosol)
   Genes: WP_091948625.1

17. Chorismate mutase, EC 5.4.99.5
   Chorismate → Prephenate  (cytosol)
   Genes: WP_091942809.1

18. Prephenate dehydrogenase, EC 1.3.1.12
   NAD+ + Prephenate → 3-(4-Hydroxyphenyl)pyruvate + CO2 + NADH  (cytosol)
   Genes: WP_091947790.1

19. Prephenate dehydratase, EC 4.2.1.91
   H+ + Prephenate → CO2 + H2O + Phenylpyruvate  (cytosol)
   Genes: WP_091949295.1